# Nucleotide metabolism - Sinomonas cyclohexanicum
KEGG pathway ccyc01232
Organism: Sinomonas cyclohexanicum (Prokaryotes > Bacteria > Actinomycetota > Sinomonas)
The steps and any description are KEGG's general ones. This genome's genes are matched to them by orthology.
Class: Pathway map

[Deoxyribonucleotide biosynthesis, ADP/GDP/CDP/UDP => dATP/dGTP/dCTP/dUTP (module M00053, complete in this genome)]
1) ADP => dADP. dADP + Thioredoxin disulfide + H2O <=> Thioredoxin + ADP (R02017, EC 1.17.4.1). Catalysed by ribonucleoside-diphosphate reductase alpha chain: nrdE2 (SCMU_22490); ribonucleoside-diphosphate reductase beta chain: SCMU_22480.
2) dADP <=> dATP. ATP + dADP <=> ADP + dATP (R01137, EC 2.7.4.6). Catalysed by nucleoside-diphosphate kinase: ndk (SCMU_23090).
3) New starting compound: GDP => dGDP. dGDP + Thioredoxin disulfide + H2O <=> GDP + Thioredoxin (R02019, EC 1.17.4.1). Catalysed by ribonucleoside-diphosphate reductase alpha chain: nrdE2; ribonucleoside-diphosphate reductase beta chain: SCMU_22480.
4) dGDP <=> dGTP. ATP + dGDP <=> ADP + dGTP (R01857, EC 2.7.4.6). Catalysed by nucleoside-diphosphate kinase: ndk.
5) New starting compound: CDP => dCDP. dCDP + Thioredoxin disulfide + H2O <=> Thioredoxin + CDP (R02024, EC 1.17.4.1). Catalysed by ribonucleoside-diphosphate reductase alpha chain: nrdE2; ribonucleoside-diphosphate reductase beta chain: SCMU_22480.
6) dCDP <=> dCTP. ATP + dCDP <=> ADP + dCTP (R02326, EC 2.7.4.6). Catalysed by nucleoside-diphosphate kinase: ndk.
7) New starting compound: UDP <=> dUDP. dUDP + Thioredoxin disulfide + H2O <=> Thioredoxin + UDP (R02018, EC 1.17.4.1). Catalysed by ribonucleoside-diphosphate reductase alpha chain: nrdE2; ribonucleoside-diphosphate reductase beta chain: SCMU_22480.
8) dUDP <=> dUTP. ATP + dUDP <=> ADP + dUTP (R02331, EC 2.7.4.6). Catalysed by nucleoside-diphosphate kinase: ndk.

[Guanine ribonucleotide biosynthesis, IMP => GDP,GTP (module M00050, complete in this genome)]
1) IMP => Xanthosine 5'-phosphate. IMP + NAD+ + H2O <=> Xanthosine 5'-phosphate + NADH + H+ (R01130, EC 1.1.1.205). Catalysed by IMP dehydrogenase: SCMU_28290, guaB (SCMU_28300).
2) Xanthosine 5'-phosphate => GMP. ATP + Xanthosine 5'-phosphate + Ammonia <=> AMP + Diphosphate + GMP (R01230, EC 6.3.5.2). Catalysed by GMP synthase (glutamine-hydrolysing): guaA (SCMU_28240), SCMU_41220. Alternatively: ATP + Xanthosine 5'-phosphate + L-Glutamine + H2O <=> AMP + Diphosphate + GMP + L-Glutamate (R01231, EC 6.3.5.2). Catalysed by GMP synthase (glutamine-hydrolysing): guaA, SCMU_41220.
3) GMP <=> GDP. ATP + GMP <=> ADP + GDP (R00332, EC 2.7.4.8). Catalysed by guanylate kinase: gmk (SCMU_21670).
4) GDP <=> GTP. ATP + GDP <=> ADP + GTP (R00330, EC 2.7.4.6). Catalysed by nucleoside-diphosphate kinase: ndk.

[Pyrimidine ribonucleotide biosynthesis, UMP => UDP/UTP,CDP/CTP (module M00052, complete in this genome)]
1) UMP <=> UDP. ATP + UMP <=> ADP + UDP (R00158, EC 2.7.4.22). Catalysed by uridylate kinase: pyrH (SCMU_15330).
2) UDP <=> UTP. ATP + UDP <=> ADP + UTP (R00156, EC 2.7.4.6). Catalysed by nucleoside-diphosphate kinase: ndk.
3) UTP => CTP. ATP + UTP + Ammonia <=> ADP + Orthophosphate + CTP (R00571, EC 6.3.4.2). Catalysed by CTP synthase: SCMU_16900. Alternatively: ATP + UTP + L-Glutamine + H2O <=> ADP + Orthophosphate + CTP + L-Glutamate (R00573, EC 6.3.4.2). Catalysed by CTP synthase: SCMU_16900.
4) CTP <=> CDP. ATP + CDP <=> ADP + CTP (R00570, EC 2.7.4.6). Catalysed by nucleoside-diphosphate kinase: ndk.

[Adenine ribonucleotide biosynthesis, IMP => ADP,ATP (module M00049, complete in this genome)]
1) IMP => N6-(1,2-Dicarboxyethyl)-AMP. GTP + IMP + L-Aspartate <=> GDP + Orthophosphate + N6-(1,2-Dicarboxyethyl)-AMP (R01135, EC 6.3.4.4). Catalysed by adenylosuccinate synthase: purA (SCMU_05120).
2) N6-(1,2-Dicarboxyethyl)-AMP => AMP. N6-(1,2-Dicarboxyethyl)-AMP <=> Fumarate + AMP (R01083, EC 4.3.2.2). Catalysed by adenylosuccinate lyase: SCMU_38080.
3) AMP <=> ADP. ATP + AMP <=> 2 ADP (R00127, EC 2.7.4.3). Catalysed by adenylate kinase: adk (SCMU_29840).
4) ADP <=> ATP. ATP + NDP <=> ADP + Nucleoside triphosphate (R00331, EC 2.7.4.6). Catalysed by nucleoside-diphosphate kinase: ndk.

[Pyrimidine deoxyribonucleotide biosynthesis, UDP => dTTP (module M00938, partly present)]
1) UDP <=> dUDP. Reaction R02018 (nrdE2, SCMU_22480), as in step 7 of module M00053.
2) dUDP <=> dUTP. Reaction R02331 (ndk), as in step 8 of module M00053.
3) dUTP => dUMP. Reaction R02100. No gene is listed for this step.
4) dUMP => dTMP. dUMP + 5,10-Methylenetetrahydrofolate <=> Dihydrofolate + dTMP (R02101, EC 2.1.1.45). Catalysed by thymidylate synthase: thyA (SCMU_30520). Alternatively: 5,10-Methylenetetrahydrofolate + dUMP + NADPH + H+ <=> Tetrahydrofolate + dTMP + NADP+ (R06613, EC 2.1.1.148). Catalysed by thymidylate synthase (FAD): thyX (SCMU_14700).
5) dTMP => dTDP. ATP + dTMP <=> ADP + dTDP (R02094, EC 2.7.4.9). Catalysed by dTMP kinase: SCMU_07760.
6) dTDP <=> dTTP. ATP + dTDP <=> ADP + dTTP (R02093, EC 2.7.4.6). Catalysed by nucleoside-diphosphate kinase: ndk.

[Adenine ribonucleotide degradation, AMP => Urate (module M00958, partly present)]
1) AMP => IMP. Reaction R00181. No gene is listed for this step.
2) IMP => Inosine. IMP + H2O <=> Inosine + Orthophosphate (R01126, EC 3.1.3.5). Catalysed by 5'-nucleotidase: SCMU_04530.
3) From the substrate of step 1: AMP => Adenosine. AMP + H2O <=> Adenosine + Orthophosphate (R00183, EC 3.1.3.5). Catalysed by 5'-nucleotidase: SCMU_04530.
4) Adenosine => Inosine. Adenosine + H2O <=> Inosine + Ammonia (R01560, EC 3.5.4.4). Catalysed by adenosine deaminase: add1 (SCMU_12160); purine-nucleoside/S-methyl-5'-thioadenosine phosphorylase / adenosine deaminase: SCMU_17860.
5) Inosine <=> Hypoxanthine. Inosine + Orthophosphate <=> Hypoxanthine + alpha-D-Ribose 1-phosphate (R01863, EC 2.4.2.1). Catalysed by purine-nucleoside phosphorylase: SCMU_13340; purine-nucleoside/S-methyl-5'-thioadenosine phosphorylase / adenosine deaminase: SCMU_17860.
6) Hypoxanthine => Xanthine. Reaction R01768 or R01769. No gene is listed for this step.
7) Xanthine => Urate. Reaction R02103 or R02107. No gene is listed for this step.

[Guanine ribonucleotide degradation, GMP => Urate (module M00959, partly present)]
1) GMP => Guanosine. GMP + H2O <=> Guanosine + Orthophosphate (R01227, EC 3.1.3.5). Catalysed by 5'-nucleotidase: SCMU_04530.
2) Guanosine <=> Guanine. Guanosine + Orthophosphate <=> Guanine + alpha-D-Ribose 1-phosphate (R02147, EC 2.4.2.1). Catalysed by purine-nucleoside phosphorylase: SCMU_13340; purine-nucleoside/S-methyl-5'-thioadenosine phosphorylase / adenosine deaminase: SCMU_17860.
3) Guanine => Xanthine. Guanine + H2O <=> Xanthine + Ammonia (R01676, EC 3.5.4.3). Catalysed by guanine deaminase: SCMU_15800.
4) Xanthine => Urate. Reaction R02103 or R02107. No gene is listed for this step.

[Further reactions]
Adenine <=> AMP. AMP + Diphosphate <=> Adenine + 5-Phospho-alpha-D-ribose 1-diphosphate (R00190, EC 2.4.2.7). Catalysed by adenine phosphoribosyltransferase: apt (SCMU_16780).
Adenine => Hypoxanthine. Adenine + H2O <=> Hypoxanthine + Ammonia (R01244, EC 3.5.4.2). Catalysed by adenine deaminase: SCMU_10400.
Hypoxanthine => IMP. IMP + Diphosphate <=> Hypoxanthine + 5-Phospho-alpha-D-ribose 1-diphosphate (R01132, EC 2.4.2.8). Catalysed by hypoxanthine phosphoribosyltransferase: SCMU_03080.
dGTP => Deoxyguanosine. dGTP + H2O <=> Deoxyguanosine + Triphosphate (R01856, EC 3.1.5.1). Catalysed by dGTPase: SCMU_15210.
dGMP => Deoxyguanosine. dGMP + H2O <=> Deoxyguanosine + Orthophosphate (R01968, EC 3.1.3.5). Catalysed by 5'-nucleotidase: SCMU_04530.
Deoxyguanosine <=> Guanine. Deoxyguanosine + Orthophosphate <=> Guanine + 2-Deoxy-D-ribose 1-phosphate (R01969, EC 2.4.2.1). Catalysed by purine-nucleoside phosphorylase: SCMU_13340.
Guanine => GMP. GMP + Diphosphate <=> Guanine + 5-Phospho-alpha-D-ribose 1-diphosphate (R01229, EC 2.4.2.8). Catalysed by hypoxanthine phosphoribosyltransferase: SCMU_03080.
dGMP <=> dGDP. ATP + dGMP <=> ADP + dGDP (R02090, EC 2.7.4.8). Catalysed by guanylate kinase: gmk.
Cytosine => Uracil. Cytosine + H2O <=> Uracil + Ammonia (R00974, EC 3.5.4.1). Catalysed by cytosine/creatinine deaminase: SCMU_08920.
Uracil => UMP. UMP + Diphosphate <=> Uracil + 5-Phospho-alpha-D-ribose 1-diphosphate (R00966, EC 2.4.2.9). Catalysed by uracil phosphoribosyltransferase: upp (SCMU_06780); pyrimidine operon attenuation protein / uracil phosphoribosyltransferase: pyrR (SCMU_21760).
UMP => Uridine. UMP + H2O <=> Uridine + Orthophosphate (R00963, EC 3.1.3.5). Catalysed by 5'-nucleotidase: SCMU_04530.
CMP => Cytidine. CMP + H2O <=> Cytidine + Orthophosphate (R00511, EC 3.1.3.5). Catalysed by 5'-nucleotidase: SCMU_04530.
CMP <=> CDP. ATP + CMP <=> ADP + CDP (R00512, EC 2.7.4.25). Catalysed by CMP/dCMP kinase: SCMU_17370.
dUMP => dUDP. ATP + dUMP <=> ADP + dUDP (R02098, EC 2.7.4.9). Catalysed by dTMP kinase: SCMU_07760.
dUMP => Deoxyuridine. dUMP + H2O <=> Deoxyuridine + Orthophosphate (R02102, EC 3.1.3.5). Catalysed by 5'-nucleotidase: SCMU_04530.
Deoxyuridine => dUMP. ATP + Deoxyuridine <=> ADP + dUMP (R02099, EC 2.7.1.21). Catalysed by thymidine kinase: tdk (SCMU_18590).
dCMP => Deoxycytidine. dCMP + H2O <=> Deoxycytidine + Orthophosphate (R01664, EC 3.1.3.5). Catalysed by 5'-nucleotidase: SCMU_04530.
dCMP <=> dCDP. ATP + dCMP <=> ADP + dCDP (R01665, EC 2.7.4.25). Catalysed by CMP/dCMP kinase: SCMU_17370.
dCTP => dUTP. dCTP + H2O <=> dUTP + Ammonia (R02325, EC 3.5.4.13). Catalysed by dCTP deaminase: dcd (SCMU_35910).
dTMP => Thymidine. dTMP + H2O <=> Thymidine + Orthophosphate (R01569, EC 3.1.3.5). Catalysed by 5'-nucleotidase: SCMU_04530.
Thymidine => dTMP. ATP + Thymidine <=> ADP + dTMP (R01567, EC 2.7.1.21). Catalysed by thymidine kinase: tdk.
Thymidine <=> Thymine. Thymidine + Orthophosphate <=> Thymine + 2-Deoxy-D-ribose 1-phosphate (R01570, EC 2.4.2.4). Catalysed by thymidine phosphorylase: SCMU_12140.
dTTP => dTMP. dTTP + H2O <=> dTMP + Diphosphate (R11323, EC 3.6.1.-). Catalysed by nucleoside triphosphate pyrophosphatase: SCMU_13430.
Inosine => Hypoxanthine. Inosine + H2O <=> Hypoxanthine + D-Ribose (R01770, EC 3.2.2.1). Catalysed by purine nucleosidase: SCMU_18750.
Adenosine => Adenine. Adenosine + H2O <=> Adenine + D-Ribose (R01245, EC 3.2.2.1). Catalysed by purine nucleosidase: SCMU_18750.
Adenosine <=> Adenine. Adenosine + Orthophosphate <=> Adenine + alpha-D-Ribose 1-phosphate (R01561, EC 2.4.2.1). Catalysed by purine-nucleoside phosphorylase: SCMU_13340; purine-nucleoside/S-methyl-5'-thioadenosine phosphorylase / adenosine deaminase: SCMU_17860.
Xanthine => Xanthosine 5'-phosphate. Xanthosine 5'-phosphate + Diphosphate <=> Xanthine + 5-Phospho-alpha-D-ribose 1-diphosphate (R02142, EC 2.4.2.8). Catalysed by hypoxanthine phosphoribosyltransferase: SCMU_03080.
Xanthosine 5'-phosphate => Xanthosine. Xanthosine 5'-phosphate + H2O <=> Xanthosine + Orthophosphate (R02719, EC 3.1.3.5). Catalysed by 5'-nucleotidase: SCMU_04530.
Xanthosine => Xanthine. Xanthosine + H2O <=> Xanthine + D-Ribose (R02143, EC 3.2.2.1). Catalysed by purine nucleosidase: SCMU_18750.
Xanthosine <=> Xanthine. Xanthosine + Orthophosphate <=> Xanthine + alpha-D-Ribose 1-phosphate (R02297, EC 2.4.2.1). Catalysed by purine-nucleoside phosphorylase: SCMU_13340.
UTP => UMP. UTP + H2O <=> UMP + Diphosphate (R00662, EC 3.6.1.-). Catalysed by nucleoside triphosphate pyrophosphatase: SCMU_13430.
CTP => CMP. CTP + H2O <=> CMP + Diphosphate (R00515, EC 3.6.1.-). Catalysed by nucleoside triphosphate pyrophosphatase: SCMU_13430.
Guanosine => Guanine. Guanosine + H2O <=> Guanine + D-Ribose (R01677, EC 3.2.2.1). Catalysed by purine nucleosidase: SCMU_18750.
XTP => Xanthosine 5'-phosphate. XTP + H2O <=> Xanthosine 5'-phosphate + Diphosphate (R02720, EC 3.6.1.66). Catalysed by XTP/dITP diphosphohydrolase: SCMU_24880.
dIDP <=> dITP. ATP + dIDP <=> ADP + dITP (R03530, EC 2.7.4.6). Catalysed by nucleoside-diphosphate kinase: ndk.
dITP => 2'-Deoxyinosine 5'-phosphate. dITP + H2O <=> 2'-Deoxyinosine 5'-phosphate + Diphosphate (R03531, EC 3.6.1.66). Catalysed by XTP/dITP diphosphohydrolase: SCMU_24880.
2'-Deoxyinosine 5'-phosphate => Deoxyinosine. 2'-Deoxyinosine 5'-phosphate + H2O <=> Deoxyinosine + Orthophosphate (R12958, EC 3.1.3.5). Catalysed by 5'-nucleotidase: SCMU_04530.
Deoxyinosine <=> Hypoxanthine. Deoxyinosine + Orthophosphate <=> Hypoxanthine + 2-Deoxy-D-ribose 1-phosphate (R02748, EC 2.4.2.1). Catalysed by purine-nucleoside phosphorylase: SCMU_13340.
IDP <=> ITP. ATP + IDP <=> ADP + ITP (R00722, EC 2.7.4.6). Catalysed by nucleoside-diphosphate kinase: ndk.
dAMP <=> dADP. ATP + dAMP <=> ADP + dADP (R01547, EC 2.7.4.3). Catalysed by adenylate kinase: adk.
dAMP => Deoxyadenosine. dAMP + H2O <=> Deoxyadenosine + Orthophosphate (R02088, EC 3.1.3.5). Catalysed by 5'-nucleotidase: SCMU_04530.
Deoxyadenosine => Deoxyinosine. Deoxyadenosine + H2O <=> Deoxyinosine + Ammonia (R02556, EC 3.5.4.4). Catalysed by adenosine deaminase: add1.
Deoxyadenosine <=> Adenine. Deoxyadenosine + Orthophosphate <=> Adenine + 2-Deoxy-D-ribose 1-phosphate (R02557, EC 2.4.2.1). Catalysed by purine-nucleoside phosphorylase: SCMU_13340.

[Modules complete in this genome]
Adenine ribonucleotide biosynthesis, IMP => ADP,ATP (M00049)
Guanine ribonucleotide biosynthesis, IMP => GDP,GTP (M00050)
Pyrimidine ribonucleotide biosynthesis, UMP => UDP/UTP,CDP/CTP (M00052)
Deoxyribonucleotide biosynthesis, ADP/GDP/CDP/UDP => dATP/dGTP/dCTP/dUTP (M00053)
